L-histidine degradation VI in Alistipes putredinis DSM 17216
Subsystem of Generated by homology with MetaCyc database (JunGeng/Microbiota-D3), a genome-scale metabolic model of Alistipes putredinis DSM 17216. It holds 3 reactions and 3 genes.

reaction | equation | compartment | EC | gene rule | PMID
HISTIDINE-AMMONIA-LYASE-RXN: histidase | L-histidine -> ammonium + urocanate | system | 4.3.1.3 | hutH | -
UROCANATE-HYDRATASE-RXN: urocanase | urocanate + H2O -> 4-imidazolone-5-propanoate | system | 4.2.1.49 | ALIPUT_RS01975 | -
IMIDAZOLONEPROPIONASE-RXN: imidazolone-5-propionate hydrolase;imidazole propionase;imidazolonepropionase | 4-imidazolone-5-propanoate + H2O -> N-formimino-L-glutamate | system | 3.5.2.7 | hutI | 16990261